One subsystem of blankName (saracardoso/Metabolic_Models), a genome-scale metabolic model of Homo sapiens: 47 reactions and 53 genes.

1. MAR04111, EC 1.1.1.42
   H+ + oxalosuccinate -> AKG + CO2  (cytosol)
   Genes: IDH1 or IDH2
   Evidence: PMID 16489927, 9866202

2. MAR04112, EC 1.1.1.42
   H+ + oxalosuccinate -> AKG + CO2  (mitochondria)
   Genes: IDH1 or IDH2
   Evidence: PMID 16489927, 9866202

3. MAR04209, EC 1.2.4.2
   AKG + H+ + thiamin-PP -> 3-carboxy-1-hydroxypropyl-ThPP + CO2  (mitochondria)
   Genes: OGDH or DHTKD1 or OGDHL
   Evidence: PMID 10676873, 3207422 Closed in the default model.

4. MAR06413, EC 1.2.4.2
   3-carboxy-1-hydroxypropyl-ThPP + lipoamide -> S-succinyldihydrolipoamide + thiamin-PP  (mitochondria)
   Genes: OGDH or DHTKD1 or OGDHL
   Evidence: PMID 10676873 Closed in the default model.

5. MAR06414, EC 2.3.1.61
   CoA + S-succinyldihydrolipoamide -> dihydrolipoamide + succinyl-CoA  (mitochondria)
   Genes: DLST
   Evidence: PMID 8076640, 9620315 Closed in the default model.

6. MAR03787, EC 2.8.3.5
   acetoacetate + succinyl-CoA -> acetoacetyl-CoA + succinate  (mitochondria)
   Genes: OXCT1 or OXCT2
   Evidence: PMID 8751852 Closed in the default model.

7. MAR04147, EC 6.2.1.4
   CoA + GTP + succinate <-> GDP + Pi + succinyl-CoA  (mitochondria)
   Genes: (SUCLG1 and SUCLG2) or (SUCLA2 and SUCLG1)
   Evidence: PMID 2943604, 3422742, 3956747, 9765291

8. MAR04152, EC 6.2.1.5
   ADP + Pi + succinyl-CoA <-> ATP + CoA + succinate  (mitochondria)
   Genes: (SUCLG1 and SUCLG2) or (SUCLA2 and SUCLG1)
   Evidence: PMID 2943604, 3956747, 9765291

9. MAR04652, EC 1.3.5.1
   fumarate + ubiquinol <-> succinate + ubiquinone  (mitochondria)
   Genes: SDHA and SDHB and SDHC and SDHD
   Evidence: PMID 2843227

10. MAR08743, EC 1.3.5.1
   FADH2 + fumarate <-> FAD + succinate  (mitochondria)
   Genes: SDHA and SDHB and SDHC and SDHD

11. MAR05297, EC 1.2.4.2
   AKG + CoA + NAD+ -> CO2 + NADH + succinyl-CoA  (mitochondria)
   Genes: DLD and OGDH and DLST
   Evidence: PMID 18004749, 18206986, 3207422

12. MAR06411, EC 1.2.4.2
   AKG + H+ + lipoamide -> CO2 + S-succinyldihydrolipoamide  (mitochondria)
   Genes: OGDH or DHTKD1 or OGDHL
   Evidence: PMID 10676873 Closed in the default model.

13. MAR04113, EC 1.1.1.42
   H+ + oxalosuccinate -> AKG + CO2  (peroxisome)
   Genes: IDH1 or IDH2
   Evidence: PMID 16489927, 9866202

14. MAR04149, EC 2.3.3.8
   ATP + citrate + CoA -> acetyl-CoA + ADP + OAA + Pi  (cytosol)
   Genes: ACLY
   Evidence: PMID 1371749, 7417478

15. MAR04139, EC 1.1.1.37
   H+ + NADH + OAA -> malate + NAD+  (cytosol)
   Genes: MDH1 or MDH1B
   Evidence: PMID 6625603, 7305925 Closed in the default model.

16. MAR04408, EC 4.2.1.2
   fumarate + H2O <-> malate  (cytosol)
   Genes: FH
   Evidence: PMID 7287666

17. MAR04410, EC 4.2.1.2
   fumarate + H2O <-> malate  (mitochondria)
   Genes: FH
   Evidence: PMID 7287666

18. MAR04141, EC 1.1.1.37
   H+ + NADH + OAA <-> malate + NAD+  (mitochondria)
   Genes: MDH2
   Evidence: PMID 6625603, 7305925

19. MAR04454, EC 4.2.1.3
   citrate <-> isocitrate  (cytosol)
   Genes: ACO1 or IREB2
   Evidence: PMID 15263083, 16511074

20. MAR00710, EC 1.1.1.42
   isocitrate + NADP+ -> AKG + CO2 + NADPH  (cytosol)
   Genes: IDH1 or IDH2
   Evidence: PMID 10521434, 15173171

21. MAR04585, EC 1.1.1.42
   H+ + NADPH + oxalosuccinate <-> isocitrate + NADP+  (cytosol)
   Genes: IDH1 or IDH2
   Evidence: PMID 10521434, 16489927, 9866202

22. MAR04458, EC 4.2.1.3
   cis-aconitate + H2O <-> citrate  (mitochondria)
   Genes: ACO2 or ACO1
   Evidence: PMID 15263083, 16511074

23. MAR04145, EC 2.3.3.1, 2.3.3.3
   citrate + CoA + H+ <-> acetyl-CoA + H2O + OAA  (mitochondria)
   Genes: CS
   Evidence: PMID 12549038

24. MAR04456, EC 4.2.1.3
   citrate <-> isocitrate  (mitochondria)
   Genes: ACO2 or ACO1
   Evidence: PMID 15263083, 16511074

25. MAR03957, EC 1.1.1.41
   isocitrate + NAD+ -> AKG + CO2 + NADH  (mitochondria)
   Genes: IDH3G or IDH3B or IDH3A

26. MAR03958, EC 1.1.1.42
   isocitrate + NADP+ -> AKG + CO2 + NADPH  (mitochondria)
   Genes: IDH1 or IDH2

27. MAR04586, EC 1.1.1.42
   H+ + NADPH + oxalosuccinate <-> isocitrate + NADP+  (mitochondria)
   Genes: IDH1 or IDH2
   Evidence: PMID 10521434, 16489927, 9866202

28. MAR04588, EC 1.1.1.42
   H+ + NADH + oxalosuccinate <-> isocitrate + NAD+  (mitochondria)
   Genes: IDH1 or IDH2
   Evidence: PMID 10521434, 16489927, 18484410, 9866202

29. MAR04589, EC 4.2.1.3
   cis-aconitate + H2O <-> isocitrate  (mitochondria)
   Genes: ACO2 or ACO1
   Evidence: PMID 15263083, 16511074

30. MAR05294, EC 4.1.-.-
   citrate -> acetate + OAA  (mitochondria)
   Genes: CLYBL
   Evidence: PMID 11741334 Closed in the default model.

31. MAR04465, EC 1.1.1.79, 1.1.1.81
   H+ + hydroxypyruvate + NADPH -> glycerate + NADP+  (cytosol)
   Genes: GRHPR
   Evidence: PMID 2689175, 4835376, 8120891, 9463747

32. MAR08781
   ATP + glycerate -> 2-phospho-D-glycerate + ADP + H+  (cytosol)

33. MAR04587, EC 1.1.1.42
   H+ + NADPH + oxalosuccinate <-> isocitrate + NADP+  (peroxisome)
   Genes: IDH1 or IDH2
   Evidence: PMID 10521434, 16489927, 9866202

34. MAR07706, EC 1.1.3.15
   glycolate + O2 -> glyoxalate + H2O2  (peroxisome)
   Genes: HAO1 or HAO2 Closed in the default model.

35. MAR07704, EC 1.1.3.15
   glyoxalate + H2O + O2 -> H+ + H2O2 + oxalate  (peroxisome)
   Genes: HAO1 or HAO2 Closed in the default model.

36. MAR08772, EC 2.7.1.3
   ATP + D-xylulose -> ADP + D-xylulose-1-phosphate + H+  (cytosol)
   Genes: KHK Closed in the default model.

37. MAR08773, EC 4.1.2.13
   D-xylulose-1-phosphate -> DHAP + glycolaldehyde  (cytosol)
   Genes: ALDOC or ALDOB or ALDOA or LOC112694756 Closed in the default model.

38. MAR08775, EC 1.2.1.4, 1.2.1.5
   glycolaldehyde + H2O + NAD+ -> glycolate + 2 H+ + NADH  (cytosol)
   Genes: ALDH3B1 or ALDH3A2 or ALDH3A1 or ALDH3B2 or ALDH9A1 or ALDH7A1 or ALDH1A3 Closed in the default model.

39. MAR08774
   H+ + hydroxypyruvate -> CO2 + glycolaldehyde  (cytosol) Closed in the default model.

40. MAR08777
   H+ + hydroxypyruvate -> CO2 + glycolaldehyde  (mitochondria) Closed in the default model.

41. MAR08778, EC 1.2.1.3
   glycolaldehyde + H2O + NAD+ -> glycolate + 2 H+ + NADH  (mitochondria)
   Genes: ALDH3A2 or ALDH2 or ALDH1B1 or ALDH9A1 or ALDH7A1 Closed in the default model.

42. MAR08779
   glyoxalate + H+ + NADPH -> glycolate + NADP+  (mitochondria)
   Genes: GRHPR

43. MAR08780, EC 1.1.1.27
   glyoxalate + H2O + NAD+ -> 2 H+ + NADH + oxalate  (cytosol)
   Genes: LDHB or UEVLD or LDHC or LDHAL6A or LDHD or LDHAL6B

44. MAR08782, EC 1.1.1.79, 1.1.1.81
   H+ + hydroxypyruvate + NADH -> glycerate + NAD+  (cytosol)
   Genes: GRHPR

45. Hydroxypyruvate Reductase (NADH), EC 1.1.1.27
   3 H+ + 2 hydroxypyruvate + NADH -> NAD+ + 2 (S)-Glycerate  (cytosol)
   Genes: (LDHB and LDHA) or LDHB or LDHA or LDHC or LDHAL6A or LDHD or LDHAL6B
   Evidence: PMID 14635115, 5635456

46. Malate Dehydrogenase, Peroxisomal
   NAD+ + malate -> H+ + NADH + OAA  (peroxisome)
   Evidence: PMID 17173541 Closed in the default model.

47. Citrate Lyase, EC 4.1.3.6
   citrate -> acetate + OAA  (cytosol)
   Genes: CLYBL
   Evidence: PMID 11741334 Closed in the default model.

Genes: IDH1, IDH2, OXCT1, OXCT2, IDH3G, IDH3B, IDH3A, MDH1, MDH1B, MDH2, CS, SUCLG1, SUCLG2, SUCLA2, ACLY, OGDH, DHTKD1, OGDHL, FH, ACO1, IREB2, ACO2, GRHPR, SDHA, SDHB, SDHC, SDHD, CLYBL, DLD, DLST, HAO1, HAO2, KHK, ALDOC, ALDOB, ALDOA, LOC112694756, ALDH3B1, ALDH3A2, ALDH3A1, ALDH3B2, ALDH9A1, ALDH7A1, ALDH1A3, ALDH2, ALDH1B1, LDHB, UEVLD, LDHC, LDHAL6A, LDHD, LDHAL6B, LDHA

Subsystem: Tricarboxylic acid cycle and glyoxylate/dicarboxylate metabolism